blankName (saracardoso/Metabolic_Models): Linoleate metabolism
Organism: Homo sapiens
29 reactions and 61 genes.

1. MAR02439, EC 1.13.11.45
   linoleate + O2 => 11-HpODE  (cytosol)
   Evidence: PMID 11686005

2. MAR02440, EC 1.13.11.12, 1.13.11.33
   linoleate + O2 => 13(S)-HPODE  (cytosol)
   Genes: ALOX15 or ALOX15B

3. MAR02441, EC 1.11.1.9
   13(S)-HPODE + H+ + NADPH => 13(S)-HODE + H2O + NADP+  (cytosol)
   Genes: GPX7 or PRDX6 or GPX8 or GPX4 or GPX2 or GPX6 or GPX3 or GPX5 or GPX1

4. MAR02442
   13(S)-HPODE + H2O => 4-hydroperoxy-2-nonenal + nonanoic acid  (cytosol)
   Evidence: PMID 11408659, 11686005 Closed in the default model.

5. MAR02453
   4-hydroperoxy-2-nonenal => 4-oxo-2-nonenal + H2O  (cytosol)
   Evidence: PMID 11408659, 11686005 Closed in the default model.

6. MAR02443
   13(S)-HPODE + ferricytochrome C + H+ <=> 13-oxy-radical-octadecadienoate + ferrocytochrome C + H2O  (cytosol)

7. MAR02445
   12,13-epoxylinoleic acid-radical <=> 13-oxy-radical-octadecadienoate  (cytosol)
   Evidence: PMID 11742529

8. MAR02447
   12,13-epoxy-9-alkoxy-(10E)-octadecenoate + ferricytochrome C + H2O <=> 12,13-epoxy-9-hydroperoxy-(10E)-octadecenoate + ferrocytochrome C + H+  (cytosol)

9. MAR02446
   12,13-epoxy-9-hydroperoxy-(10E)-octadecenoate + monodehydroascorbate <=> 12,13-epoxylinoleic acid-radical + ascorbate + O2  (cytosol)
   Evidence: PMID 11742529

10. MAR02455, EC 1.14.14.1
   H+ + linoleate + NADPH + O2 => 9(10)-EpOME + H2O + NADP+  (cytosol)
   Genes: CYP3A43 or CYP2D6 or CYP3A5 or CYP2C18 or CYP2E1 or CYP2J2 or CYP19A1 or CYP1B1 or CYP2C9 or CYP2C8 or CYP1A1 or CYP1A2 or CYP4B1 or CYP2U1 or CYP3A4 or CYP3A7 or CYP2C19 or CYP2S1 or CYP4F11 or CYP4Z1 or CYP4F12 or CYP4X1 or CYP4F8 or CYP2B6 or CYP2F1 or CYP2A13 or CYP2A7 or CYP2A6

11. MAR02459, EC 3.3.2.9, 3.3.2.10
   9(10)-EpOME + H2O <=> 9,10-hydroxyoctadec-12(Z)-enoate  (cytosol)
   Genes: EPHX2 or EPHX1
   Evidence: PMID 10933884

12. MAR02463, EC 2.4.1.17
   10-hydroxy-octadec-(12Z)-enoate-9-beta-D-glucuronide + H+ + UDP <=> 9,10-hydroxyoctadec-12(Z)-enoate + UDP-glucuronate  (cytosol)
   Genes: UGT2B10 or UGT2A3 or UGT2B28 or UGT3A1 or UGT2B4 or UGT1A6 or UGT3A2 or UGT2B7 or UGT2A1 or UGT2B15 or UGT2B17 or UGT2B11 or UGT1A5 or UGT1A9 or UGT1A1 or UGT1A8 or UGT1A10 or UGT1A3 or UGT1A7 or UGT1A4
   Evidence: PMID 10933884

13. MAR02467, EC 2.4.1.17
   12,13-hydroxyoctadec-9(z)-enoate + UDP-glucuronate <=> 12-hydroxy-13-O-D-glucuronoside-octadec-(9Z)-enoate + H+ + UDP  (cytosol)
   Genes: UGT2B10 or UGT2A3 or UGT2B28 or UGT3A1 or UGT2B4 or UGT1A6 or UGT3A2 or UGT2B7 or UGT2A1 or UGT2B15 or UGT2B17 or UGT2B11 or UGT1A5 or UGT1A9 or UGT1A1 or UGT1A8 or UGT1A10 or UGT1A3 or UGT1A7 or UGT1A4
   Evidence: PMID 10933884

14. MAR02469, EC 2.4.1.17
   12,13-hydroxyoctadec-9(z)-enoate + UDP-glucuronate <=> 12-O-D-glucuronoside-13-hydroxyoctadec-(9Z)-enoate + H+ + UDP  (cytosol)
   Genes: UGT2B10 or UGT2A3 or UGT2B28 or UGT3A1 or UGT2B4 or UGT1A6 or UGT3A2 or UGT2B7 or UGT2A1 or UGT2B15 or UGT2B17 or UGT2B11 or UGT1A5 or UGT1A9 or UGT1A1 or UGT1A8 or UGT1A10 or UGT1A3 or UGT1A7 or UGT1A4
   Evidence: PMID 10933884

15. MAR02456, EC 1.14.14.1
   H+ + linoleate + NADPH + O2 => 9(10)-EpOME + H2O + NADP+  (endoplasmic reticulum)
   Genes: CYP3A43 or CYP2D6 or CYP3A5 or CYP2C18 or CYP2E1 or CYP2J2 or CYP19A1 or CYP1B1 or CYP2C9 or CYP2C8 or CYP1A1 or CYP1A2 or CYP4B1 or CYP2U1 or CYP3A4 or CYP3A7 or CYP2C19 or CYP2S1 or CYP4F11 or CYP4Z1 or CYP4F12 or CYP4X1 or CYP4F8 or CYP2B6 or CYP2F1 or CYP2A13 or CYP2A7 or CYP2A6

16. MAR02460, EC 3.3.2.9, 3.3.2.10
   9(10)-EpOME + H2O <=> 9,10-hydroxyoctadec-12(Z)-enoate  (endoplasmic reticulum)
   Genes: EPHX2 or EPHX1
   Evidence: PMID 10933884

17. MAR02464, EC 2.4.1.17
   9,10-hydroxyoctadec-12(Z)-enoate + UDP-glucuronate => 10-hydroxy-octadec-(12Z)-enoate-9-beta-D-glucuronide + H+ + UDP  (endoplasmic reticulum)
   Genes: UGT2B10 or UGT2A3 or UGT2B28 or UGT3A1 or UGT2B4 or UGT1A6 or UGT3A2 or UGT2B7 or UGT2A1 or UGT2B15 or UGT2B17 or UGT2B11 or UGT1A5 or UGT1A9 or UGT1A1 or UGT1A8 or UGT1A10 or UGT1A3 or UGT1A7 or UGT1A4
   Evidence: PMID 10933884

18. MAR02457, EC 1.14.14.1
   H+ + linoleate + NADPH + O2 => 12(13)-EpOME + H2O + NADP+  (cytosol)
   Genes: CYP3A43 or CYP2D6 or CYP3A5 or CYP2C18 or CYP2E1 or CYP2J2 or CYP19A1 or CYP1B1 or CYP2C9 or CYP2C8 or CYP1A1 or CYP1A2 or CYP4B1 or CYP2U1 or CYP3A4 or CYP3A7 or CYP2C19 or CYP2S1 or CYP4F11 or CYP4Z1 or CYP4F12 or CYP4X1 or CYP4F8 or CYP2B6 or CYP2F1 or CYP2A13 or CYP2A7 or CYP2A6

19. MAR02465, EC 3.3.2.9, 3.3.2.10
   12(13)-EpOME + H2O <=> 12,13-hydroxyoctadec-9(z)-enoate  (cytosol)
   Genes: EPHX2 or EPHX1
   Evidence: PMID 10933884

20. MAR02458, EC 1.14.14.1
   H+ + linoleate + NADPH + O2 => 12(13)-EpOME + H2O + NADP+  (endoplasmic reticulum)
   Genes: CYP3A43 or CYP2D6 or CYP3A5 or CYP2C18 or CYP2E1 or CYP2J2 or CYP19A1 or CYP1B1 or CYP2C9 or CYP2C8 or CYP1A1 or CYP1A2 or CYP4B1 or CYP2U1 or CYP3A4 or CYP3A7 or CYP2C19 or CYP2S1 or CYP4F11 or CYP4Z1 or CYP4F12 or CYP4X1 or CYP4F8 or CYP2B6 or CYP2F1 or CYP2A13 or CYP2A7 or CYP2A6

21. MAR02466, EC 3.3.2.9, 3.3.2.10
   12(13)-EpOME + H2O <=> 12,13-hydroxyoctadec-9(z)-enoate  (endoplasmic reticulum)
   Genes: EPHX2 or EPHX1
   Evidence: PMID 10933884

22. MAR02468, EC 2.4.1.17
   12,13-hydroxyoctadec-9(z)-enoate + UDP-glucuronate => 12-hydroxy-13-O-D-glucuronoside-octadec-(9Z)-enoate + H+ + UDP  (endoplasmic reticulum)
   Genes: UGT2B10 or UGT2A3 or UGT2B28 or UGT3A1 or UGT2B4 or UGT1A6 or UGT3A2 or UGT2B7 or UGT2A1 or UGT2B15 or UGT2B17 or UGT2B11 or UGT1A5 or UGT1A9 or UGT1A1 or UGT1A8 or UGT1A10 or UGT1A3 or UGT1A7 or UGT1A4
   Evidence: PMID 10933884

23. MAR02470, EC 2.4.1.17
   12,13-hydroxyoctadec-9(z)-enoate + UDP-glucuronate => 12-O-D-glucuronoside-13-hydroxyoctadec-(9Z)-enoate + H+ + UDP  (endoplasmic reticulum)
   Genes: UGT2B10 or UGT2A3 or UGT2B28 or UGT3A1 or UGT2B4 or UGT1A6 or UGT3A2 or UGT2B7 or UGT2A1 or UGT2B15 or UGT2B17 or UGT2B11 or UGT1A5 or UGT1A9 or UGT1A1 or UGT1A8 or UGT1A10 or UGT1A3 or UGT1A7 or UGT1A4
   Evidence: PMID 10933884

24. MAR02449
   12,13-epoxy-9-alkoxy-(10E)-octadecenoate + H2O => 9,10-12,13-diepoxy-octadecanoate + hydroxide  (cytosol)
   Evidence: PMID 11686005, 11408659

25. MAR02450
   9,10-12,13-diepoxy-octadecanoate + O2 => 1-hydroperoxy-8-carboxyoctyl-3,4-epoxynon-(2E)-enyl-ether  (cytosol)
   Evidence: PMID 11686005, 11408659

26. MAR02451
   1-hydroperoxy-8-carboxyoctyl-3,4-epoxynon-(2E)-enyl-ether => 4-oxo-2-nonenal + azelaic acid + 3 H+  (cytosol)
   Evidence: PMID 11686005, 11408659 Closed in the default model.

27. MAR02452
   1-hydroperoxy-8-carboxyoctyl-3,4-epoxynon-(2E)-enyl-ether <=> 3,4-epoxynonanal + azelaic acid + H+  (cytosol)
   Evidence: PMID 11686005, 11408659

28. MAR02454
   3,4-epoxynonanal <=> 4-hydroxy-2-nonenal  (cytosol)
   Evidence: PMID 11686005, 11408659

29. RE3410C, EC 4.2.1.17
   9,10-12,13-diepoxy-octadecanoate => 12,13-epoxy-9-alkoxy-(10E)-octadecenoate + H+  (cytosol)
   Evidence: PMID 11408659, 11686005 Closed in the default model.